Pathway: Biosynthesis of amino acids - Erythrobacter mangrovi
KEGG pathway emv01230
Organism: Erythrobacter mangrovi (Prokaryotes > Bacteria > Alphaproteobacteria > Erythrobacter)
Projected from a reference pathway through KEGG orthologs, so not all of it need apply to this organism.
Only part of this genome's gene assignments is listed here.
Class: Pathway map

This map presents a modular architecture of the biosynthesis pathways of twenty amino acids, which may be viewed as consisting of the core part and its extensions. The core part is the KEGG module for conversion of three-carbon compounds from glyceraldehyde-3P to pyruvate, together with the pathways around serine and glycine. This KEGG module is the most conserved one in the KEGG MODULE database and is found in almost all the completely sequenced genomes. The extensions are the pathways containing the reaction modules RM001, RM033, RM032, and RM002 for biosynthesis of branched-chain amino acids (left) and basic amino acids (bottom), and the pathways for biosynthesis of histidine and aromatic amino acids (top right). It is interesting to note that the so-called essential amino acids that cannot be synthesized in human and other organisms generally appear in these extensions. Furthermore, the bottom extension of basic amino acids appears to be most divergent containing multiple pathways for lysine biosynthesis and multiple gene sets for arginine biosynthesis.

Valine/isoleucine biosynthesis, pyruvate => valine / 2-oxobutanoate => isoleucine (module M00019, complete in this genome):
Step 1: Pyruvate => (S)-2-Acetolactate. (S)-2-Acetolactate + CO2 <=> 2 Pyruvate (R00226, EC 2.2.1.6). Catalysed by acetolactate synthase I/II/III large subunit: HQR01_02315, HQR01_07520, ilvB (HQR01_08900); acetolactate synthase I/III small subunit: ilvN (HQR01_08890).
Step 2: (S)-2-Acetolactate <=> 3-Hydroxy-3-methyl-2-oxobutanoic acid (R05071, EC 1.1.1.86). Catalysed by ketol-acid reductoisomerase: ilvC (HQR01_08885).
Step 3: 3-Hydroxy-3-methyl-2-oxobutanoic acid => (R)-2,3-Dihydroxy-3-methylbutanoate. (R)-2,3-Dihydroxy-3-methylbutanoate + NADP+ <=> 3-Hydroxy-3-methyl-2-oxobutanoic acid + NADPH + H+ (R04440, EC 1.1.1.86). Catalysed by ketol-acid reductoisomerase: ilvC.
* Alternative to steps 2-3: (S)-2-Acetolactate => (R)-2,3-Dihydroxy-3-methylbutanoate. (R)-2,3-Dihydroxy-3-methylbutanoate + NADP+ <=> (S)-2-Acetolactate + NADPH + H+ (R04439, EC 1.1.1.86). Catalysed by ketol-acid reductoisomerase: ilvC.
Step 4: (R)-2,3-Dihydroxy-3-methylbutanoate => 3-Methyl-2-oxobutanoic acid. (R)-2,3-Dihydroxy-3-methylbutanoate <=> 3-Methyl-2-oxobutanoic acid + H2O (R04441, EC 4.2.1.9). Catalysed by dihydroxy-acid dehydratase: ilvD (HQR01_10175).
Step 5: 3-Methyl-2-oxobutanoic acid <=> L-Valine. L-Valine + 2-Oxoglutarate <=> 3-Methyl-2-oxobutanoic acid + L-Glutamate (R01214, EC 2.6.1.42). Catalysed by branched-chain amino acid aminotransferase: HQR01_08270, HQR01_09555.
Step 6: New starting compound: 2-Oxobutanoate => (S)-2-Aceto-2-hydroxybutanoate. Pyruvate + 2-Oxobutanoate <=> (S)-2-Aceto-2-hydroxybutanoate + CO2 (R08648, EC 2.2.1.6). Catalysed by acetolactate synthase I/II/III large subunit: HQR01_02315, HQR01_07520, ilvB; acetolactate synthase I/III small subunit: ilvN.
Step 7: (S)-2-Aceto-2-hydroxybutanoate <=> (R)-3-Hydroxy-3-methyl-2-oxopentanoate (R05069, EC 1.1.1.86). Catalysed by ketol-acid reductoisomerase: ilvC.
Step 8: (R)-3-Hydroxy-3-methyl-2-oxopentanoate => (R)-2,3-Dihydroxy-3-methylpentanoate. (R)-2,3-Dihydroxy-3-methylpentanoate + NADP+ <=> (R)-3-Hydroxy-3-methyl-2-oxopentanoate + NADPH + H+ (R05068, EC 1.1.1.86). Catalysed by ketol-acid reductoisomerase: ilvC.
Step 9: (R)-2,3-Dihydroxy-3-methylpentanoate => (S)-3-Methyl-2-oxopentanoic acid. (R)-2,3-Dihydroxy-3-methylpentanoate <=> (S)-3-Methyl-2-oxopentanoic acid + H2O (R05070, EC 4.2.1.9). Catalysed by dihydroxy-acid dehydratase: ilvD.
Step 10: (S)-3-Methyl-2-oxopentanoic acid <=> L-Isoleucine. L-Isoleucine + 2-Oxoglutarate <=> (S)-3-Methyl-2-oxopentanoic acid + L-Glutamate (R02199, EC 2.6.1.42). Catalysed by branched-chain amino acid aminotransferase: HQR01_08270, HQR01_09555.

Lysine biosynthesis, succinyl-DAP pathway, aspartate => lysine (module M00016, complete in this genome):
Step 1: L-Aspartate => 4-Phospho-L-aspartate. ATP + L-Aspartate <=> ADP + 4-Phospho-L-aspartate (R00480, EC 2.7.2.4). Catalysed by aspartate kinase: HQR01_13290.
Step 2: 4-Phospho-L-aspartate => L-Aspartate 4-semialdehyde. L-Aspartate 4-semialdehyde + Orthophosphate + NADP+ <=> 4-Phospho-L-aspartate + NADPH + H+ (R02291, EC 1.2.1.11). Catalysed by aspartate-semialdehyde dehydrogenase: HQR01_10770.
Step 3: L-Aspartate 4-semialdehyde => (2S,4S)-4-Hydroxy-2,3,4,5-tetrahydrodipicolinate. L-Aspartate 4-semialdehyde + Pyruvate <=> (2S,4S)-4-Hydroxy-2,3,4,5-tetrahydrodipicolinate + H2O (R10147, EC 4.3.3.7). Catalysed by 4-hydroxy-tetrahydrodipicolinate synthase: HQR01_11110.
Step 4: (2S,4S)-4-Hydroxy-2,3,4,5-tetrahydrodipicolinate => 2,3,4,5-Tetrahydrodipicolinate. 2,3,4,5-Tetrahydrodipicolinate + NAD+ + H2O <=> (2S,4S)-4-Hydroxy-2,3,4,5-tetrahydrodipicolinate + NADH + H+ (R04198, EC 1.17.1.8). Catalysed by 4-hydroxy-tetrahydrodipicolinate reductase: HQR01_14040. Alternatively: 2,3,4,5-Tetrahydrodipicolinate + NADP+ + H2O <=> (2S,4S)-4-Hydroxy-2,3,4,5-tetrahydrodipicolinate + NADPH + H+ (R04199, EC 1.17.1.8). Catalysed by 4-hydroxy-tetrahydrodipicolinate reductase: HQR01_14040.
Step 5: 2,3,4,5-Tetrahydrodipicolinate => N-Succinyl-2-L-amino-6-oxoheptanedioate. Succinyl-CoA + 2,3,4,5-Tetrahydrodipicolinate + H2O <=> CoA + N-Succinyl-2-L-amino-6-oxoheptanedioate (R04365, EC 2.3.1.117). Catalysed by 2,3,4,5-tetrahydropyridine-2,6-dicarboxylate N-succinyltransferase: dapD (HQR01_03445).
Step 6: N-Succinyl-2-L-amino-6-oxoheptanedioate => N-Succinyl-LL-2,6-diaminoheptanedioate. N-Succinyl-LL-2,6-diaminoheptanedioate + 2-Oxoglutarate <=> N-Succinyl-2-L-amino-6-oxoheptanedioate + L-Glutamate (R04475, EC 2.6.1.17). Catalysed by acetylornithine/N-succinyldiaminopimelate aminotransferase: HQR01_06425.
Step 7: N-Succinyl-LL-2,6-diaminoheptanedioate => LL-2,6-Diaminoheptanedioate. N-Succinyl-LL-2,6-diaminoheptanedioate + H2O <=> Succinate + LL-2,6-Diaminoheptanedioate (R02734, EC 3.5.1.18). Catalysed by succinyl-diaminopimelate desuccinylase: dapE (HQR01_14020).
Step 8: LL-2,6-Diaminoheptanedioate <=> meso-2,6-Diaminoheptanedioate (R02735, EC 5.1.1.7). Catalysed by diaminopimelate epimerase: HQR01_07505.
Step 9: meso-2,6-Diaminoheptanedioate => L-Lysine. meso-2,6-Diaminoheptanedioate <=> L-Lysine + CO2 (R00451, EC 4.1.1.20). Catalysed by diaminopimelate decarboxylase: lysA (HQR01_01110), HQR01_10130.

Shikimate pathway, phosphoenolpyruvate + erythrose-4P => chorismate (module M00022, complete in this genome):
Step 1: Phosphoenolpyruvate + D-Erythrose 4-phosphate => 2-Dehydro-3-deoxy-D-arabino-heptonate 7-phosphate. Phosphoenolpyruvate + D-Erythrose 4-phosphate + H2O <=> 2-Dehydro-3-deoxy-D-arabino-heptonate 7-phosphate + Orthophosphate (R01826, EC 2.5.1.54). Catalysed by 3-deoxy-7-phosphoheptulonate synthase: HQR01_02085.
Step 2: 2-Dehydro-3-deoxy-D-arabino-heptonate 7-phosphate => 3-Dehydroquinate. 2-Dehydro-3-deoxy-D-arabino-heptonate 7-phosphate <=> 3-Dehydroquinate + Orthophosphate (R03083, EC 4.2.3.4). Catalysed by 3-dehydroquinate synthase: HQR01_08350.
Step 3: 3-Dehydroquinate => 3-Dehydroshikimate. 3-Dehydroquinate <=> 3-Dehydroshikimate + H2O (R03084, EC 4.2.1.10). Catalysed by 3-dehydroquinate dehydratase II: HQR01_07100.
Step 4: 3-Dehydroshikimate => Shikimate. Shikimate + NADP+ <=> 3-Dehydroshikimate + NADPH + H+ (R02413, EC 1.1.1.25). Catalysed by shikimate dehydrogenase: HQR01_05675.
Step 5: Shikimate => Shikimate 3-phosphate. ATP + Shikimate <=> ADP + Shikimate 3-phosphate (R02412, EC 2.7.1.71). Catalysed by shikimate kinase: HQR01_08355.
Step 6: Shikimate 3-phosphate => 5-O-(1-Carboxyvinyl)-3-phosphoshikimate. Phosphoenolpyruvate + Shikimate 3-phosphate <=> Orthophosphate + 5-O-(1-Carboxyvinyl)-3-phosphoshikimate (R03460, EC 2.5.1.19). Catalysed by 3-phosphoshikimate 1-carboxyvinyltransferase: aroA (HQR01_10835).
Step 7: 5-O-(1-Carboxyvinyl)-3-phosphoshikimate => Chorismate. 5-O-(1-Carboxyvinyl)-3-phosphoshikimate <=> Chorismate + Orthophosphate (R01714, EC 4.2.3.5). Catalysed by chorismate synthase: aroC (HQR01_03820).

Tryptophan biosynthesis, chorismate => tryptophan (module M00023, complete in this genome):
Step 1: Chorismate => Anthranilate. Chorismate + Ammonia <=> Anthranilate + Pyruvate + H2O (R00985, EC 4.1.3.27). Catalysed by anthranilate synthase component I: trpE (HQR01_09840); anthranilate synthase component II: HQR01_09855. Alternatively: Chorismate + L-Glutamine <=> Anthranilate + Pyruvate + L-Glutamate (R00986, EC 4.1.3.27). Catalysed by anthranilate synthase component I: trpE; anthranilate synthase component II: HQR01_09855.
Step 2: Anthranilate => N-(5-Phospho-D-ribosyl)anthranilate. N-(5-Phospho-D-ribosyl)anthranilate + Diphosphate <=> Anthranilate + 5-Phospho-alpha-D-ribose 1-diphosphate (R01073, EC 2.4.2.18). Catalysed by anthranilate phosphoribosyltransferase: trpD (HQR01_09860).
Step 3: N-(5-Phospho-D-ribosyl)anthranilate <=> 1-(2-Carboxyphenylamino)-1-deoxy-D-ribulose 5-phosphate (R03509, EC 5.3.1.24). Catalysed by phosphoribosylanthranilate isomerase: HQR01_10950.
Step 4: 1-(2-Carboxyphenylamino)-1-deoxy-D-ribulose 5-phosphate => Indoleglycerol phosphate. 1-(2-Carboxyphenylamino)-1-deoxy-D-ribulose 5-phosphate <=> Indoleglycerol phosphate + CO2 + H2O (R03508, EC 4.1.1.48). Catalysed by indole-3-glycerol phosphate synthase: trpC (HQR01_09865).
Step 5: Indoleglycerol phosphate => L-Tryptophan. L-Serine + Indoleglycerol phosphate <=> L-Tryptophan + D-Glyceraldehyde 3-phosphate + H2O (R02722, EC 4.2.1.20). Catalysed by tryptophan synthase alpha chain: HQR01_10960; tryptophan synthase beta chain: trpB (HQR01_10955).

Glycolysis, core module involving three-carbon compounds (module M00002, complete in this genome):
Step 1: Glycerone phosphate <=> D-Glyceraldehyde 3-phosphate. D-Glyceraldehyde 3-phosphate <=> Glycerone phosphate (R01015, EC 5.3.1.1). Catalysed by triosephosphate isomerase (TIM): HQR01_09830.
Step 2: D-Glyceraldehyde 3-phosphate <=> 3-Phospho-D-glyceroyl phosphate. D-Glyceraldehyde 3-phosphate + Orthophosphate + NAD+ <=> 3-Phospho-D-glyceroyl phosphate + NADH + H+ (R01061, EC 1.2.1.12). Catalysed by glyceraldehyde 3-phosphate dehydrogenase (phosphorylating): gap (HQR01_08610).
Step 3: 3-Phospho-D-glyceroyl phosphate <=> 3-Phospho-D-glycerate. ATP + 3-Phospho-D-glycerate <=> ADP + 3-Phospho-D-glyceroyl phosphate (R01512, EC 2.7.2.3). Catalysed by phosphoglycerate kinase: HQR01_08615.
Step 4: 3-Phospho-D-glycerate <=> 2-Phospho-D-glycerate. 2-Phospho-D-glycerate <=> 3-Phospho-D-glycerate (R01518, EC 5.4.2.11). Catalysed by 2,3-bisphosphoglycerate-dependent phosphoglycerate mutase: gpmA (HQR01_06075).
Step 5: 2-Phospho-D-glycerate <=> Phosphoenolpyruvate. 2-Phospho-D-glycerate <=> Phosphoenolpyruvate + H2O (R00658, EC 4.2.1.11). Catalysed by enolase 1/2/3: eno (HQR01_09130).
Step 6: Phosphoenolpyruvate => Pyruvate. ATP + Pyruvate <=> ADP + Phosphoenolpyruvate (R00200, EC 2.7.1.40). Catalysed by pyruvate kinase: pyk (HQR01_13220).

Threonine biosynthesis, aspartate => homoserine => threonine (module M00018, complete in this genome):
Step 1: L-Aspartate => 4-Phospho-L-aspartate. Reaction R00480 (HQR01_13290), as in step 1 of module M00016.
Step 2: 4-Phospho-L-aspartate => L-Aspartate 4-semialdehyde. Reaction R02291 (HQR01_10770), as in step 2 of module M00016.
Step 3: L-Aspartate 4-semialdehyde => L-Homoserine. L-Homoserine + NAD+ <=> L-Aspartate 4-semialdehyde + NADH + H+ (R01773, EC 1.1.1.3). Catalysed by homoserine dehydrogenase: HQR01_06275. Alternatively: L-Homoserine + NADP+ <=> L-Aspartate 4-semialdehyde + NADPH + H+ (R01775, EC 1.1.1.3). Catalysed by homoserine dehydrogenase: HQR01_06275.
Step 4: L-Homoserine => O-Phospho-L-homoserine. ATP + L-Homoserine <=> ADP + O-Phospho-L-homoserine (R01771, EC 2.7.1.39). Catalysed by homoserine kinase type II: HQR01_01640.
Step 5: O-Phospho-L-homoserine => L-Threonine. O-Phospho-L-homoserine + H2O <=> L-Threonine + Orthophosphate (R01466, EC 4.2.3.1). Catalysed by threonine synthase: HQR01_00265.

Ornithine biosynthesis, glutamate => ornithine (module M00028, complete in this genome):
Step 1: L-Glutamate => N-Acetyl-L-glutamate. Acetyl-CoA + L-Glutamate <=> CoA + N-Acetyl-L-glutamate (R00259, EC 2.3.1.1). Catalysed by glutamate N-acetyltransferase / amino-acid N-acetyltransferase: argJ (HQR01_08470).
Step 2: N-Acetyl-L-glutamate => N-Acetyl-L-glutamate 5-phosphate. ATP + N-Acetyl-L-glutamate <=> ADP + N-Acetyl-L-glutamate 5-phosphate (R02649, EC 2.7.2.8). Catalysed by acetylglutamate kinase: argB (HQR01_04335).
Step 3: N-Acetyl-L-glutamate 5-phosphate => N-Acetyl-L-glutamate 5-semialdehyde. N-Acetyl-L-glutamate 5-semialdehyde + Orthophosphate + NADP+ <=> N-Acetyl-L-glutamate 5-phosphate + NADPH + H+ (R03443, EC 1.2.1.38). Catalysed by N-acetyl-gamma-glutamyl-phosphate reductase: argC (HQR01_01525).
Step 4: N-Acetyl-L-glutamate 5-semialdehyde => N-Acetylornithine. N-Acetylornithine + 2-Oxoglutarate <=> N-Acetyl-L-glutamate 5-semialdehyde + L-Glutamate (R02283, EC 2.6.1.11). Catalysed by acetylornithine/N-succinyldiaminopimelate aminotransferase: HQR01_06425.
Step 5: N-Acetylornithine => L-Ornithine. N-Acetylornithine + L-Glutamate <=> L-Ornithine + N-Acetyl-L-glutamate (R02282, EC 2.3.1.35). Catalysed by glutamate N-acetyltransferase / amino-acid N-acetyltransferase: argJ.

Pentose phosphate pathway, non-oxidative phase, fructose-6P => ribose-5P (module M00007, complete in this genome):
Step 1: D-Fructose 6-phosphate + D-Glyceraldehyde 3-phosphate <=> D-Erythrose 4-phosphate + D-Xylulose 5-phosphate (R01067, EC 2.2.1.1). Catalysed by transketolase: tkt (HQR01_08605).
Step 2: D-Erythrose 4-phosphate + D-Fructose 6-phosphate <=> Sedoheptulose 7-phosphate + D-Glyceraldehyde 3-phosphate. Sedoheptulose 7-phosphate + D-Glyceraldehyde 3-phosphate <=> D-Erythrose 4-phosphate + D-Fructose 6-phosphate (R08575, EC 2.2.1.2). Catalysed by transaldolase: fsa (HQR01_02365).
Step 3: Sedoheptulose 7-phosphate + D-Glyceraldehyde 3-phosphate <=> D-Ribose 5-phosphate + D-Xylulose 5-phosphate (R01641, EC 2.2.1.1). Catalysed by transketolase: tkt.
Step 4: D-Xylulose 5-phosphate <=> D-Ribulose 5-phosphate. D-Ribulose 5-phosphate <=> D-Xylulose 5-phosphate (R01529, EC 5.1.3.1). Catalysed by ribulose-phosphate 3-epimerase: HQR01_05275.
Step 5: D-Ribulose 5-phosphate <=> D-Ribose 5-phosphate. D-Ribose 5-phosphate <=> D-Ribulose 5-phosphate (R01056, EC 5.3.1.6). Catalysed by ribose 5-phosphate isomerase B: rpiB (HQR01_09055).

Serine biosynthesis, glycerate-3P => serine (module M00020, complete in this genome):
Step 1: 3-Phospho-D-glycerate <=> 3-Phosphonooxypyruvate. 3-Phospho-D-glycerate + NAD+ <=> 3-Phosphonooxypyruvate + NADH + H+ (R01513, EC 1.1.1.95). Catalysed by D-3-phosphoglycerate dehydrogenase / 2-oxoglutarate reductase: HQR01_01190.
Step 2: 3-Phosphonooxypyruvate <=> O-Phospho-L-serine. O-Phospho-L-serine + 2-Oxoglutarate <=> 3-Phosphonooxypyruvate + L-Glutamate (R04173, EC 2.6.1.52). Catalysed by phosphoserine aminotransferase: HQR01_01195.
Step 3: O-Phospho-L-serine => L-Serine. O-Phospho-L-serine + H2O <=> L-Serine + Orthophosphate (R00582, EC 3.1.3.3). Catalysed by phosphoserine phosphatase: serB (HQR01_08910).

Phenylalanine biosynthesis, chorismate => phenylpyruvate => phenylalanine (module M00024, complete in this genome):
Step 1: Chorismate <=> Prephenate (R01715, EC 5.4.99.5). Catalysed by chorismate mutase: HQR01_07210.
Step 2: Prephenate => Phenylpyruvate. Prephenate <=> Phenylpyruvate + H2O + CO2 (R01373, EC 4.2.1.51). Catalysed by prephenate dehydratase: HQR01_03685.
Step 3: Phenylpyruvate => L-Phenylalanine. L-Phenylalanine + 2-Oxoglutarate <=> Phenylpyruvate + L-Glutamate (R00694, EC 2.6.1.57, 2.6.1.9). Catalysed by histidinol-phosphate aminotransferase: HQR01_03990; aromatic-amino-acid transaminase: HQR01_02985.

Tyrosine biosynthesis, chorismate => arogenate => tyrosine (module M00040, complete in this genome):
Step 1: Chorismate => Prephenate. Reaction R01715 (HQR01_07210), as in step 1 of module M00024.
Step 2: Prephenate => L-Arogenate. Oxaloacetate + L-Arogenate <=> L-Aspartate + Prephenate (R01731, EC 2.6.1.57). Catalysed by aromatic-amino-acid transaminase: HQR01_02985.
Step 3: L-Arogenate => L-Tyrosine. L-Arogenate + NAD+ <=> L-Tyrosine + CO2 + NADH + H+ (R00732, EC 1.3.1.43). Catalysed by cyclohexadieny/prephenate dehydrogenase: HQR01_03995.

Citrate cycle, first carbon oxidation, oxaloacetate => 2-oxoglutarate (module M00010, complete in this genome):
Step 1: Oxaloacetate + Acetyl-CoA => Citrate. Citrate + CoA <=> Acetyl-CoA + H2O + Oxaloacetate (R00351, EC 2.3.3.1). Catalysed by citrate synthase: HQR01_04655, HQR01_04660, HQR01_09885.
Step 2: Citrate => Isocitrate. Citrate <=> cis-Aconitate + H2O (R01325, EC 4.2.1.3). Catalysed by aconitate hydratase A / 2-methylisocitrate dehydratase: acnA (HQR01_03795). Then: Isocitrate <=> cis-Aconitate + H2O (R01900, EC 4.2.1.3). Catalysed by aconitate hydratase A / 2-methylisocitrate dehydratase: acnA. Alternatively: Citrate <=> Isocitrate (R01324, EC 4.2.1.3). Catalysed by aconitate hydratase A / 2-methylisocitrate dehydratase: acnA.
Step 3: Isocitrate => 2-Oxoglutarate. Isocitrate + NADP+ <=> Oxalosuccinate + NADPH + H+ (R01899, EC 1.1.1.42). Catalysed by isocitrate dehydrogenase: HQR01_11050. Then: Oxalosuccinate <=> 2-Oxoglutarate + CO2 (R00268, EC 1.1.1.42). Catalysed by isocitrate dehydrogenase: HQR01_11050. Alternatively: Isocitrate + NADP+ <=> 2-Oxoglutarate + CO2 + NADPH + H+ (R00267, EC 1.1.1.42). Catalysed by isocitrate dehydrogenase: HQR01_11050.

Proline biosynthesis, glutamate => proline (module M00015, complete in this genome):
Step 1: L-Glutamate => L-Glutamyl 5-phosphate. ATP + L-Glutamate <=> ADP + L-Glutamyl 5-phosphate (R00239, EC 2.7.2.11). Catalysed by glutamate 5-kinase: HQR01_01275, proB (HQR01_10525).
Step 2: L-Glutamyl 5-phosphate => L-Glutamate 5-semialdehyde. L-Glutamate 5-semialdehyde + Orthophosphate + NADP+ <=> L-Glutamyl 5-phosphate + NADPH + H+ (R03313, EC 1.2.1.41). Catalysed by glutamate-5-semialdehyde dehydrogenase: HQR01_10535.
Step 3: L-Glutamate 5-semialdehyde => (S)-1-Pyrroline-5-carboxylate. L-Glutamate 5-semialdehyde <=> (S)-1-Pyrroline-5-carboxylate + H2O (R03314). Non-enzymatic.
Step 4: (S)-1-Pyrroline-5-carboxylate => L-Proline. L-Proline + NADP+ <=> (S)-1-Pyrroline-5-carboxylate + NADPH + H+ (R01251, EC 1.5.1.2). Catalysed by pyrroline-5-carboxylate reductase: HQR01_10530.

Arginine biosynthesis, ornithine => arginine (module M00844, complete in this genome):
Step 1: Carbamoyl phosphate + L-Ornithine => L-Citrulline. Carbamoyl phosphate + L-Ornithine <=> Orthophosphate + L-Citrulline (R01398, EC 2.1.3.3). Catalysed by ornithine carbamoyltransferase: argF (HQR01_06430).
Step 2: L-Citrulline + L-Aspartate => N-(L-Arginino)succinate. ATP + L-Citrulline + L-Aspartate <=> AMP + Diphosphate + N-(L-Arginino)succinate (R01954, EC 6.3.4.5). Catalysed by argininosuccinate synthase: HQR01_11205.
Step 3: N-(L-Arginino)succinate => L-Arginine + Fumarate. N-(L-Arginino)succinate <=> Fumarate + L-Arginine (R01086, EC 4.3.2.1). Catalysed by argininosuccinate lyase: argH (HQR01_01100).

Cysteine biosynthesis, serine => cysteine (module M00021, complete in this genome):
Step 1: L-Serine => O-Acetyl-L-serine. L-Serine + Acetyl-CoA <=> O-Acetyl-L-serine + CoA (R00586, EC 2.3.1.30). Catalysed by serine O-acetyltransferase: HQR01_02475.
Step 2: O-Acetyl-L-serine + Hydrogen sulfide => L-Cysteine. O-Acetyl-L-serine + Hydrogen sulfide <=> L-Cysteine + Acetate (R00897, EC 2.5.1.47). Catalysed by cysteine synthase: HQR01_01465, cysK (HQR01_09315), HQR01_13040, cysK (HQR01_13665).

Methionine biosynthesis, aspartate => homoserine => methionine (module M00017, partly present):
Step 1: L-Aspartate => 4-Phospho-L-aspartate. Reaction R00480 (HQR01_13290), as in step 1 of module M00016.
Step 2: 4-Phospho-L-aspartate => L-Aspartate 4-semialdehyde. Reaction R02291 (HQR01_10770), as in step 2 of module M00016.
Step 3: L-Aspartate 4-semialdehyde => L-Homoserine. Reaction R01773 (HQR01_06275), as in step 3 of module M00018. Alternatively: Reaction R01775 (HQR01_06275), as in step 3 of module M00018.
Step 4: L-Homoserine => O-Succinyl-L-homoserine. Succinyl-CoA + L-Homoserine <=> CoA + O-Succinyl-L-homoserine (R01777, EC 2.3.1.46). Catalysed by homoserine O-acetyltransferase/O-succinyltransferase: HQR01_03985.
Step 5: O-Succinyl-L-homoserine => L-Cystathionine. Reaction R03260.
Step 6: From the product of step 3: L-Homoserine => O-Phospho-L-homoserine. Reaction R01771 (HQR01_01640), as in step 4 of module M00018.
Step 7: O-Phospho-L-homoserine => L-Cystathionine. Reaction R13363.
Step 8: L-Cystathionine => L-Homocysteine. L-Cystathionine + H2O <=> L-Homocysteine + Ammonia + Pyruvate (R01286, EC 4.4.1.13). Catalysed by cysteine-S-conjugate beta-lyase: metC (HQR01_01320).
Step 9: L-Homocysteine => L-Methionine. 5-Methyltetrahydrofolate + L-Homocysteine <=> Tetrahydrofolate + L-Methionine (R00946, EC 2.1.1.13). Catalysed by 5-methyltetrahydrofolate--homocysteine methyltransferase: metH (HQR01_12705), HQR01_12710.

Histidine biosynthesis, PRPP => histidine (module M00026, partly present):
Step 1: 5-Phospho-alpha-D-ribose 1-diphosphate => 1-(5-Phospho-D-ribosyl)-ATP. 1-(5-Phospho-D-ribosyl)-ATP + Diphosphate <=> ATP + 5-Phospho-alpha-D-ribose 1-diphosphate (R01071, EC 2.4.2.17). Catalysed by ATP phosphoribosyltransferase: HQR01_00435; ATP phosphoribosyltransferase regulatory subunit: HQR01_01185.
Step 2: 1-(5-Phospho-D-ribosyl)-ATP => Phosphoribosyl-AMP. 1-(5-Phospho-D-ribosyl)-ATP + H2O <=> Phosphoribosyl-AMP + Diphosphate (R04035, EC 3.6.1.31). Catalysed by phosphoribosyl-ATP pyrophosphohydrolase: HQR01_03360.
Step 3: Phosphoribosyl-AMP => 5-(5-Phospho-D-ribosylaminoformimino)-1-(5-phosphoribosyl)-imidazole-4-carboxamide. Reaction R04037.
Step 4: 5-(5-Phospho-D-ribosylaminoformimino)-1-(5-phosphoribosyl)-imidazole-4-carboxamide <=> N-(5'-Phospho-D-1'-ribulosylformimino)-5-amino-1-(5''-phospho-D-ribosyl)-4-imidazolecarboxamide (R04640, EC 5.3.1.16). Catalysed by phosphoribosylformimino-5-aminoimidazole carboxamide ribotide isomerase: hisA (HQR01_03370).
Step 5: N-(5'-Phospho-D-1'-ribulosylformimino)-5-amino-1-(5''-phospho-D-ribosyl)-4-imidazolecarboxamide => D-erythro-1-(Imidazol-4-yl)glycerol 3-phosphate. N-(5'-Phospho-D-1'-ribulosylformimino)-5-amino-1-(5''-phospho-D-ribosyl)-4-imidazolecarboxamide + L-Glutamine <=> D-erythro-1-(Imidazol-4-yl)glycerol 3-phosphate + 1-(5'-Phosphoribosyl)-5-amino-4-imidazolecarboxamide + L-Glutamate (R04558, EC 4.3.2.10). Catalysed by imidazole glycerol-phosphate synthase subunit HisF: hisF (HQR01_03365); imidazole glycerol-phosphate synthase subunit HisH: hisH (HQR01_03375).
Step 6: D-erythro-1-(Imidazol-4-yl)glycerol 3-phosphate => 3-(Imidazol-4-yl)-2-oxopropyl phosphate. D-erythro-1-(Imidazol-4-yl)glycerol 3-phosphate <=> 3-(Imidazol-4-yl)-2-oxopropyl phosphate + H2O (R03457, EC 4.2.1.19). Catalysed by imidazoleglycerol-phosphate dehydratase: hisB (HQR01_03380).
Step 7: 3-(Imidazol-4-yl)-2-oxopropyl phosphate => L-Histidinol phosphate. L-Histidinol phosphate + 2-Oxoglutarate <=> 3-(Imidazol-4-yl)-2-oxopropyl phosphate + L-Glutamate (R03243, EC 2.6.1.9). Catalysed by histidinol-phosphate aminotransferase: HQR01_03990.
Step 8: L-Histidinol phosphate => L-Histidinol. L-Histidinol phosphate + H2O <=> L-Histidinol + Orthophosphate (R03013, EC 3.1.3.15). Catalysed by histidinol-phosphatase: hisN (HQR01_06300).
Step 9: L-Histidinol => L-Histidinal. L-Histidinol + NAD+ <=> L-Histidinal + NADH + H+ (R03012, EC 1.1.1.23). Catalysed by histidinol dehydrogenase: hisD (HQR01_00440).
Step 10: L-Histidinal => L-Histidine. L-Histidinal + H2O + NAD+ <=> L-Histidine + NADH + H+ (R01163, EC 1.1.1.23). Catalysed by histidinol dehydrogenase: hisD.

Tyrosine biosynthesis, chorismate => HPP => tyrosine (module M00025, partly present):
Step 1: Chorismate => Prephenate. Reaction R01715 (HQR01_07210), as in step 1 of module M00024.
Step 2: Prephenate => 3-(4-Hydroxyphenyl)pyruvate. Prephenate + NAD+ <=> 3-(4-Hydroxyphenyl)pyruvate + CO2 + NADH + H+ (R01728, EC 1.3.1.12). Catalysed by cyclohexadieny/prephenate dehydrogenase: HQR01_03995.
Step 3: 3-(4-Hydroxyphenyl)pyruvate => L-Tyrosine. L-Tyrosine + 2-Oxoglutarate <=> 3-(4-Hydroxyphenyl)pyruvate + L-Glutamate (R00734, EC 2.6.1.57, 2.6.1.9). Catalysed by histidinol-phosphate aminotransferase: HQR01_03990; aromatic-amino-acid transaminase: HQR01_02985.

Isoleucine biosynthesis, pyruvate => 2-oxobutanoate (module M00535, partly present):
Step 1: Pyruvate => (R)-2-Methylmalate. Reaction R07399.
Step 2: (R)-2-Methylmalate => 2-Methylmaleate. (R)-2-Methylmalate <=> 2-Methylmaleate + H2O (R03896, EC 4.2.1.35). Catalysed by 3-isopropylmalate/(R)-2-methylmalate dehydratase large subunit: leuC (HQR01_14695); 3-isopropylmalate/(R)-2-methylmalate dehydratase small subunit: leuD (HQR01_14680).
Step 3: 2-Methylmaleate => D-erythro-3-Methylmalate. 2-Methylmaleate + H2O <=> D-erythro-3-Methylmalate (R03898, EC 4.2.1.35). Catalysed by 3-isopropylmalate/(R)-2-methylmalate dehydratase large subunit: leuC; 3-isopropylmalate/(R)-2-methylmalate dehydratase small subunit: leuD.
Step 4: D-erythro-3-Methylmalate => 2-Oxobutanoate. 2-Oxobutanoate + CO2 + NADH + H+ <=> D-erythro-3-Methylmalate + NAD+ (R00994, EC 1.1.1.85). Catalysed by 3-isopropylmalate dehydrogenase: leuB (HQR01_11670).

Further reactions:
* L-Threonine => 2-Oxobutanoate. L-Threonine <=> 2-Oxobutanoate + Ammonia (R00996, EC 4.3.1.19). Catalysed by threonine dehydratase: HQR01_01580, HQR01_11905.
* L-Methionine => S-Adenosyl-L-methionine. Orthophosphate + Diphosphate + S-Adenosyl-L-methionine <=> ATP + L-Methionine + H2O (R00177, EC 2.5.1.6). Catalysed by S-adenosylmethionine synthetase: HQR01_06735.
* D-Fructose 1,6-bisphosphate <=> D-Glyceraldehyde 3-phosphate. D-Fructose 1,6-bisphosphate <=> Glycerone phosphate + D-Glyceraldehyde 3-phosphate (R01068, EC 4.1.2.13). Catalysed by fructose-bisphosphate aldolase, class I: HQR01_08625.
* L-Arogenate => L-Phenylalanine. L-Arogenate <=> L-Phenylalanine + H2O + CO2 (R00691, EC 4.2.1.51). Catalysed by prephenate dehydratase: HQR01_03685.
* D-Ribose 5-phosphate => 5-Phospho-alpha-D-ribose 1-diphosphate. ATP + D-Ribose 5-phosphate <=> AMP + 5-Phospho-alpha-D-ribose 1-diphosphate (R01049, EC 2.7.6.1). Catalysed by ribose-phosphate pyrophosphokinase: HQR01_06290, HQR01_15105.
* 3-Methyl-2-oxobutanoic acid => alpha-Isopropylmalate. alpha-Isopropylmalate + CoA <=> Acetyl-CoA + 3-Methyl-2-oxobutanoic acid + H2O (R01213, EC 2.3.3.13). Catalysed by 2-isopropylmalate synthase: leuA (HQR01_08860).
* alpha-Isopropylmalate => (2R,3S)-3-Isopropylmalate. (2R,3S)-3-Isopropylmalate <=> alpha-Isopropylmalate (R10170, EC 4.2.1.33). Catalysed by 3-isopropylmalate/(R)-2-methylmalate dehydratase large subunit: leuC; 3-isopropylmalate/(R)-2-methylmalate dehydratase small subunit: leuD.
* (2R,3S)-3-Isopropylmalate => 4-Methyl-2-oxopentanoate. (2R,3S)-3-Isopropylmalate + NAD+ <=> 4-Methyl-2-oxopentanoate + CO2 + NADH + H+ (R10052, EC 1.1.1.85). Catalysed by 3-isopropylmalate dehydrogenase: leuB.
* L-Aspartate => L-Asparagine. ATP + L-Aspartate + L-Glutamine + H2O <=> AMP + Diphosphate + L-Asparagine + L-Glutamate (R00578, EC 6.3.5.4). Catalysed by asparagine synthase (glutamine-hydrolysing): HQR01_05290, HQR01_10120.
* L-Glutamate => L-Glutamine. ATP + L-Glutamate + Ammonia <=> ADP + Orthophosphate + L-Glutamine (R00253, EC 6.3.1.2). Catalysed by glutamine synthetase: glnA (HQR01_01535), HQR01_08175, HQR01_08190.
* L-Glutamine => L-Glutamate. 2 L-Glutamate + NADP+ <=> L-Glutamine + 2-Oxoglutarate + NADPH + H+ (R00114, EC 1.4.1.13). Catalysed by glutamate synthase (NADPH) large chain: gltB (HQR01_04925); glutamate synthase (NADPH) small chain: HQR01_04930.
* L-Threonine <=> Glycine. L-Threonine <=> Glycine + Acetaldehyde (R00751, EC 4.1.2.48). Catalysed by threonine aldolase: HQR01_06145.
* Glycine <=> L-Serine. 5,10-Methylenetetrahydrofolate + Glycine + H2O <=> Tetrahydrofolate + L-Serine (R00945, EC 2.1.2.1). Catalysed by glycine hydroxymethyltransferase: HQR01_09050.
* L-Serine => Pyruvate. L-Serine <=> Pyruvate + Ammonia (R00220, EC 4.3.1.17, 4.3.1.19). Catalysed by L-serine dehydratase: HQR01_04525; threonine dehydratase: HQR01_01580, HQR01_11905.
* (S)-1-Pyrroline-5-carboxylate => L-Proline. L-Proline + NAD+ <=> (S)-1-Pyrroline-5-carboxylate + NADH + H+ (R01248, EC 1.5.1.2). Catalysed by pyrroline-5-carboxylate reductase: HQR01_10530.
* O-Phospho-L-serine => L-Cysteine. O-Phospho-L-serine + Hydrogen sulfide <=> L-Cysteine + Orthophosphate (R07274, EC 2.5.1.47). Catalysed by cysteine synthase: HQR01_01465, cysK, HQR01_13040.
* L-Phenylalanine => L-Tyrosine. Tetrahydrobiopterin + L-Phenylalanine + Oxygen <=> Dihydrobiopterin + L-Tyrosine + H2O (R01795, EC 1.14.16.1). Catalysed by phenylalanine-4-hydroxylase: HQR01_04860.
* L-Histidinol => L-Histidine. L-Histidinol + 2 NAD+ + H2O <=> L-Histidine + 2 NADH + 2 H+ (R01158, EC 1.1.1.23). Catalysed by histidinol dehydrogenase: hisD.
* L-Leucine <=> 4-Methyl-2-oxopentanoate. L-Leucine + 2-Oxoglutarate <=> 4-Methyl-2-oxopentanoate + L-Glutamate (R01090, EC 2.6.1.42). Catalysed by branched-chain amino acid aminotransferase: HQR01_08270, HQR01_09555.

Modules complete in this genome:
* Valine/isoleucine biosynthesis, pyruvate => valine / 2-oxobutanoate => isoleucine (M00019)
* Serine biosynthesis, glycerate-3P => serine (M00020)
* Cysteine biosynthesis, serine => cysteine (M00021)
* Shikimate pathway, phosphoenolpyruvate + erythrose-4P => chorismate (M00022)
* Tryptophan biosynthesis, chorismate => tryptophan (M00023)
* Phenylalanine biosynthesis, chorismate => phenylpyruvate => phenylalanine (M00024)
* Ornithine biosynthesis, glutamate => ornithine (M00028)
* Tyrosine biosynthesis, chorismate => arogenate => tyrosine (M00040)
* Citrate cycle, first carbon oxidation, oxaloacetate => 2-oxoglutarate (M00010)
* Glycolysis, core module involving three-carbon compounds (M00002)
* PRPP biosynthesis, ribose-5P => PRPP (M00005)
* Pentose phosphate pathway, non-oxidative phase, fructose-6P => ribose-5P (M00007)
* Proline biosynthesis, glutamate => proline (M00015)
* Lysine biosynthesis, succinyl-DAP pathway, aspartate => lysine (M00016)
* Threonine biosynthesis, aspartate => homoserine => threonine (M00018)
* Isoleucine biosynthesis, threonine => 2-oxobutanoate => isoleucine (M00570)
* Leucine biosynthesis, 2-oxoisovalerate => 2-oxoisocaproate (M00432)
* Arginine biosynthesis, ornithine => arginine (M00844)
